One subsystem of Lactobacillus rhamnosus strain Lrh39 (Tjmoutinho/Lactobacillus), a genome-scale metabolic model of Lacticaseibacillus rhamnosus: 3 reactions and 5 genes.
The model file names no subsystems; reactions are grouped by the subsystem or pathway that their identifiers have in BiGG, VMH, KEGG or MetaCyc, so a group may be only a fragment of its pathway.

1. glycerol:NAD+ 2-oxidoreductase, EC 1.1.1.6
   NAD + Glycerol <=> NADH + H+ + Glycerone  (cytosol)
   Genes: 47715_._278_._peg_._442 or 47715_._278_._peg_._442

2. ATP:glycerol 3-phosphotransferase, EC 2.7.1.30
   ATP + Glycerol <=> ADP + H+ + Glycerol-3-phosphate  (cytosol)
   Genes: 47715_._278_._peg_._1643 or 47715_._278_._peg_._2617

3. Glycerol:NAD+ oxidoreductase, EC 1.1.1.-, 1.1.1.1, 1.1.1.21
   NAD + Glycerol <=> NADH + H+ + D-Glyceraldehyde  (cytosol)
   Genes: 47715_._278_._peg_._1554 or 47715_._278_._peg_._2498

Genes: 47715_._278_._peg_._442, 47715_._278_._peg_._1643, 47715_._278_._peg_._2617, 47715_._278_._peg_._1554, 47715_._278_._peg_._2498

Subsystem: Glycerolipid metabolism